# Cardiolipin Biosynthesis CL(18:2(9Z,12Z)/22:5(7Z,10Z,13Z,16Z,19Z)/20:3(11Z,14Z,17Z)/20:3(11Z,14Z,17Z)) (SMP0296877)

Organism: Mus musculus
Category: Metabolite Pathway / Metabolic

## Description
Cardiolipin (CL) is an important component of the inner mitochondrial membrane where it constitutes about 20% of the total lipid composition. It is essential for the optimal function of numerous enzymes that are involved in mitochondrial energy metabolism (Wikipedia). Cardiolipin biosynthesis occurs mainly in the mitochondria, but there also exists an alternative synthesis route for CDP-diacylglycerol that takes place in the endoplasmic reticulum. This second route may supplement this pathway. All membrane-localized enzymes are coloured dark green in the image. First, dihydroxyacetone phosphate (or glycerone phosphate) from glycolysis is used by the cytosolic enzyme glycerol-3-phosphate dehydrogenase [NAD(+)] to synthesize sn-glycerol 3-phosphate. Second, the mitochondrial outer membrane enzyme glycerol-3-phosphate acyltransferase esterifies an acyl-group to the sn-1 position of sn-glycerol 3-phosphate to form 1-acyl-sn-glycerol 3-phosphate (lysophosphatidic acid or LPA). Third, the enzyme 1-acyl-sn-glycerol-3-phosphate acyltransferase converts LPA into phosphatidic acid (PA or 1,2-diacyl-sn-glycerol 3-phosphate) by esterifying an acyl-group to the sn-2 position of the glycerol backbone. PA is then transferred to the inner mitochondrial membrane to continue cardiolipin synthesis. Fourth, magnesium-dependent phosphatidate cytidylyltransferase catalyzes the conversion of PA into CDP-diacylglycerol. Fifth, CDP-diacylglycerol--glycerol-3-phosphate 3-phosphatidyltransferase synthesizes phosphatidylglycerophosphate (PGP). Sixth, phosphatidylglycerophosphatase and protein-tyrosine phosphatase dephosphorylates PGP to form phosphatidylglycerol (PG). Last, cardiolipin synthase catalyzes the synthesis of cardiolipin by transferring a phosphatidyl group from a second CDP-diacylglycerol to PG. It requires a divalent metal cation cofactor.

## Proteins
Glycerol-3-phosphate dehydrogenase [NAD(+)], cytoplasmic (Gpd1, P13707); Glycerol-3-phosphate dehydrogenase [NAD(+)], cytoplasmic (Gpd1, Q5DTS5); 1-Acyl-sn-glycerol-3-phosphate acyltransferase epsilon (Agpat5, Q9D1E8); 1-acyl-sn-glycerol-3-phosphate acyltransferase epsilon (Agpat5, Q8CGN6); Phosphatidate cytidylyltransferase 2 (Cds2, Q99L43); Phosphatidate cytidylyltransferase 2 (Cds2, Q6NSU1); CDP-diacylglycerol--glycerol-3-phosphate 3-phosphatidyltransferase, mitochondrial (Pgs1, Q8BHF7); CDP-diacylglycerol--glycerol-3-phosphate 3-phosphatidyltransferase, mitochondrial (Pgs1, Q8R4R7); Phosphatidylglycerophosphatase and protein-tyrosine phosphatase 1 (Ptpmt1, Q66GT5); Phosphatidylglycerophosphatase and protein-tyrosine phosphatase 1 (Ptpmt1, Q9D622); Glycerol-3-phosphate acyltransferase; Cardiolipin synthase

## Genes in the diagram
Gpam, Crls1

## Metabolites
CDP-DG(18:2(9Z,12Z)/22:5(7Z,10Z,13Z,16Z,19Z)); Clupanodonoyl-CoA; Coenzyme A; Cytidine monophosphate; Cytidine triphosphate; Dihydroxyacetone phosphate; Glycerol 3-phosphate; Hydrogen Ion; Linoleoyl-CoA; LysoPA(18:2(9Z,12Z)/0:0); NAD; NADH; PA(18:2(9Z,12Z)/22:5(7Z,10Z,13Z,16Z,19Z)); PG(16:0/16:0); PGP(18:2(9Z,12Z)/22:5(7Z,10Z,13Z,16Z,19Z)); Phosphate; Pyrophosphate; Water

## Reactions among these elements
1. Dihydroxyacetone phosphate + NADH => Glycerol 3-phosphate + NAD; catalyst: Glycerol-3-phosphate dehydrogenase [NAD(+)], cytoplasmic (Gpd1)
2. Linoleoyl-CoA + Glycerol 3-phosphate => Coenzyme A + LysoPA(18:2(9Z,12Z)/0:0); catalyst: Glycerol-3-phosphate acyltransferase (Gpam), glycerol-3-phosphate acyltransferase
3. LysoPA(18:2(9Z,12Z)/0:0) + Clupanodonoyl-CoA => PA(18:2(9Z,12Z)/22:5(7Z,10Z,13Z,16Z,19Z)) + Coenzyme A; catalyst: 1-Acyl-sn-glycerol-3-phosphate acyltransferase epsilon (Agpat5)
4. Cytidine triphosphate + PA(18:2(9Z,12Z)/22:5(7Z,10Z,13Z,16Z,19Z)) => Pyrophosphate + CDP-DG(18:2(9Z,12Z)/22:5(7Z,10Z,13Z,16Z,19Z)); catalyst: Phosphatidate cytidylyltransferase 2 (Cds2)
5. CDP-DG(18:2(9Z,12Z)/22:5(7Z,10Z,13Z,16Z,19Z)) + Glycerol 3-phosphate => PGP(18:2(9Z,12Z)/22:5(7Z,10Z,13Z,16Z,19Z)) + Cytidine monophosphate; catalyst: CDP-diacylglycerol--glycerol-3-phosphate 3-phosphatidyltransferase, mitochondrial (Pgs1)

## References
PMID 3027100, PMID 3755721, PMID 3015943, PMID 1721057, PMID 16682971, PMID 16141072